EMBL GEMs Enterobacter cloacae subsp cloacae ATCC 13047: Transport, Inner Membrane (part 2 of 2)
Organism: Enterobacter cloacae subsp cloacae ATCC 13047
310 reactions and 283 genes.
The model file names no subsystems; reactions are grouped by the subsystem or pathway that their identifiers have in BiGG, VMH, KEGG or MetaCyc, so a group may be only a fragment of its pathway.

reaction | equation | compartment | EC | gene rule | PMID
L-isoleucine reversible transport via proton symport (periplasm) | H+ [periplasm] + L-Isoleucine [periplasm] ⇌ H+ [cytosol] + L-Isoleucine [cytosol] | several | - | YP_003611667.1 | -
Inosine transport in via proton symport (periplasm) | H+ [periplasm] + Inosine [periplasm] ⇌ H+ [cytosol] + Inosine [cytosol] | several | - | YP_003614773.1 | -
Isethionate transport via ABC system (periplasm) | ATP [cytosol] + H2O [cytosol] + Isethionic acid [periplasm] → ADP [cytosol] + H+ [cytosol] + Isethionic acid [cytosol] + Phosphate [cytosol] | several | - | (YP_003611633.1 and YP_003611634.1 and YP_003611635.1) or (YP_003613193.1 and YP_003613195.1 and YP_003613196.1) | -
KDO(2)-lipid IV A transport via ABC system (periplasm) | ATP [cytosol] + H2O [cytosol] + KDO(2)-lipid IV(A) [cytosol] → ADP [cytosol] + H+ [cytosol] + Phosphate [cytosol] + KDO(2)-lipid IV(A) [periplasm] | several | - | YP_003611718.1 or YP_003613230.1 | -
L-alanyl-D-glutamate transport in via proton symport (periplasm) | L-alanine-D-glutamate [periplasm] + H+ [periplasm] → L-alanine-D-glutamate [cytosol] + H+ [cytosol] | several | - | YP_003612808.1 or YP_003614334.1 | -
L-alanyl-L-glutamate transport in via proton symport (periplasm) | L-alanine-L-glutamate [periplasm] + H+ [periplasm] → L-alanine-L-glutamate [cytosol] + H+ [cytosol] | several | - | YP_003612808.1 or YP_003614334.1 | -
L-leucine transport via ABC system (periplasm) | ATP [cytosol] + H2O [cytosol] + L-Leucine [periplasm] → ADP [cytosol] + H+ [cytosol] + L-Leucine [cytosol] + Phosphate [cytosol] | several | - | (YP_003615129.1 and YP_003615130.1 and YP_003615131.1 and YP_003615132.1) or (YP_003611888.1 and YP_003611889.1 and YP_003611890.1 and YP_003611891.1 and YP_003611892.1) or (YP_003615288.1 and YP_003615289.1 and YP_003615290.1 and YP_003615291.1 and YP_003615292.1) or (YP_003615288.1 and YP_003615289.1 and YP_003615290.1 and YP_003615291.1 and YP_003615296.1) | -
L-leucine reversible transport via proton symport (periplasm) | H+ [periplasm] + L-Leucine [periplasm] ⇌ H+ [cytosol] + L-Leucine [cytosol] | several | - | YP_003611667.1 | -
Lipoate transport via proton symport (periplasm) | H+ [periplasm] + Lipoate [periplasm] → H+ [cytosol] + Lipoate [cytosol] | several | - | - | -
L-lactate reversible transport via proton symport (periplasm) | H+ [periplasm] + L-Lactate [periplasm] ⇌ H+ [cytosol] + L-Lactate [cytosol] | several | - | YP_003610679.1 or YP_003613603.1 | -
L-Lyxose transport via proton symport (periplasm) | H+ [periplasm] + L-Lyxose [periplasm] → H+ [cytosol] + L-Lyxose [cytosol] | several | - | YP_003615539.1 | -
D-Malate transport via proton symport (2 H) (periplasm) | 2 H+ [periplasm] + D-Malate [periplasm] → 2 H+ [cytosol] + D-Malate [cytosol] | several | - | YP_003615405.1 | -
Malate transport via proton symport (2 H) (periplasm) | 2 H+ [periplasm] + L-Malate [periplasm] → 2 H+ [cytosol] + L-Malate [cytosol] | several | - | YP_003615405.1 | -
Malate transport via proton symport (3 H) (periplasm) | 3 H+ [periplasm] + L-Malate [periplasm] → 3 H+ [cytosol] + L-Malate [cytosol] | several | - | YP_003611051.1 or YP_003611900.1 | -
Maltose transport via ABC system (periplasm) | ATP [cytosol] + H2O [cytosol] + Maltose [periplasm] → ADP [cytosol] + H+ [cytosol] + Maltose [cytosol] + Phosphate [cytosol] | several | 3.6.3.19 | YP_003610804.1 and YP_003610805.1 and YP_003610806.1 and YP_003610808.1 | -
Maltohexaose transport via ABC system (periplasm) | ATP [cytosol] + H2O [cytosol] + Maltohexaose [periplasm] → ADP [cytosol] + H+ [cytosol] + Maltohexaose [cytosol] + Phosphate [cytosol] | several | - | YP_003610804.1 and YP_003610805.1 and YP_003610806.1 and YP_003610808.1 | -
Maltopentaose transport via ABC system (periplasm) | ATP [cytosol] + H2O [cytosol] + Maltopentaose [periplasm] → ADP [cytosol] + H+ [cytosol] + Maltopentaose [cytosol] + Phosphate [cytosol] | several | - | YP_003610804.1 and YP_003610805.1 and YP_003610806.1 and YP_003610808.1 | -
Maltose transport via PEP:Pyr PTS (periplasm) | Phosphoenolpyruvate [cytosol] + Maltose [periplasm] → Maltose 6'-phosphate [cytosol] + Pyruvate [cytosol] | several | - | (YP_003614228.1 and YP_003614230.1) or (YP_003612775.1 and YP_003614228.1 and YP_003614229.1 and YP_003614230.1) | -
Maltotriose transport via ABC system (periplasm) | ATP [cytosol] + H2O [cytosol] + Maltotriose [periplasm] → ADP [cytosol] + H+ [cytosol] + Maltotriose [cytosol] + Phosphate [cytosol] | several | 3.6.3 | YP_003610804.1 and YP_003610805.1 and YP_003610806.1 and YP_003610808.1 | -
Maltotetraose transport via ABC system (periplasm) | ATP [cytosol] + H2O [cytosol] + Maltotetraose [periplasm] → ADP [cytosol] + H+ [cytosol] + Maltotetraose [cytosol] + Phosphate [cytosol] | several | 3.6.3 | YP_003610804.1 and YP_003610805.1 and YP_003610806.1 and YP_003610808.1 | -
Mannose-6-phosphate transport via phosphate antiport (periplasm) | 2 Phosphate [cytosol] + D-Mannose 6-phosphate [periplasm] → D-Mannose 6-phosphate [cytosol] + 2 Phosphate [periplasm] | several | - | YP_003610556.1 | -
2-O-alpha-mannosyl-D-glycerate transport via PEP:Pyr PTS (periplasm) | Phosphoenolpyruvate [cytosol] + 2(alpha-D-Mannosyl)-D-glycerate [periplasm] → 2(alpha-D-Mannosyl-6-phosphate)-D-glycerate [cytosol] + Pyruvate [cytosol] | several | - | YP_003613486.1 and YP_003614228.1 and YP_003614229.1 | -
D-mannose transport via PEP:Pyr PTS (periplasm) | Phosphoenolpyruvate [cytosol] + D-Mannose [periplasm] → D-Mannose 6-phosphate [cytosol] + Pyruvate [cytosol] | several | - | YP_003611994.1 and YP_003611995.1 and YP_003611996.1 and YP_003614228.1 and YP_003614229.1 | -
Methanol reversible transport via diffusion (periplasm) | Methanol [periplasm] ⇌ Methanol [cytosol] | several | - | none (spontaneous) | -
L-methionine transport via ABC system (periplasm) | ATP [cytosol] + H2O [cytosol] + L-Methionine [periplasm] → ADP [cytosol] + H+ [cytosol] + L-Methionine [cytosol] + Phosphate [cytosol] | several | - | (YP_003611514.1 and YP_003615301.1) or (YP_003611513.1 and YP_003611514.1 and YP_003611515.1) or (YP_003615129.1 and YP_003615130.1 and YP_003615131.1 and YP_003615132.1) | -
L-methionine S-oxide transport via ABC system (periplasm) | ATP [cytosol] + H2O [cytosol] + L-Methionine Sulfoxide [periplasm] → ADP [cytosol] + H+ [cytosol] + L-Methionine Sulfoxide [cytosol] + Phosphate [cytosol] | several | - | - | -
L-methionine R-oxide transport via ABC system (periplasm) | ATP [cytosol] + H2O [cytosol] + L-methionine-R-sulfoxide [periplasm] → ADP [cytosol] + H+ [cytosol] + L-methionine-R-sulfoxide [cytosol] + Phosphate [cytosol] | several | - | - | -
S-methylmethionine permease (periplasm) | H+ [periplasm] + S-Methyl-L-methionine [periplasm] → H+ [cytosol] + S-Methyl-L-methionine [cytosol] | several | - | YP_003611611.1 | -
Mannitol transport via PEP:Pyr PTS (periplasm) | Phosphoenolpyruvate [cytosol] + D-Mannitol [periplasm] → D-Mannitol 1-phosphate [cytosol] + Pyruvate [cytosol] | several | - | YP_003610687.1 and YP_003614228.1 and YP_003614229.1 | -
Manganese (Mn+2) transport in via proton symport (periplasm) | H+ [periplasm] + Mn2+ [periplasm] → H+ [cytosol] + Mn2+ [cytosol] | several | - | YP_003614214.1 | -
Methanesulfonate transport via ABC system (periplasm) | ATP [cytosol] + H2O [cytosol] + Methanesulfonate [periplasm] → ADP [cytosol] + H+ [cytosol] + Methanesulfonate [cytosol] + Phosphate [cytosol] | several | - | YP_003613193.1 and YP_003613195.1 and YP_003613196.1 | -
Nicotinic acid uptake (periplasm) | Nicotinate [periplasm] → Nicotinate [cytosol] | several | - | - | -
NMN permease (periplasm) | NMN [periplasm] → NMN [cytosol] | several | - | YP_003613471.1 | -
Nitrate transport via ABC system (periplasm) | ATP [cytosol] + H2O [cytosol] + Nitrate [periplasm] → ADP [cytosol] + H+ [cytosol] + Nitrate [cytosol] + Phosphate [cytosol] | several | 3.6.3.26 | YP_003612120.1 and YP_003612122.1 | -
Nitrate transport in via proton symport (periplasm) | H+ [periplasm] + Nitrate [periplasm] → H+ [cytosol] + Nitrate [cytosol] | several | - | YP_003611759.1 | -
Oxaloacetate transport via proton symport 2 H  periplasm | 2 H+ [periplasm] + Oxaloacetate [periplasm] → 2 H+ [cytosol] + Oxaloacetate [cytosol] | several | - | YP_003613403.1 or YP_003615405.1 | -
Orotate transport via proton symport (2 H) (periplasm) | 2 H+ [periplasm] + Orotate [periplasm] → 2 H+ [cytosol] + Orotate [cytosol] | several | - | YP_003615405.1 | -
Phosphatidate transport via ABC system (n-C12:0, periplasm) | ATP [cytosol] + H2O [cytosol] + 1,2-didodecanoyl-sn-glycerol 3-phosphate [cytosol] → ADP [cytosol] + H+ [cytosol] + Phosphate [cytosol] + 1,2-didodecanoyl-sn-glycerol 3-phosphate [periplasm] | several | - | YP_003611718.1 or YP_003613230.1 | -
Phosphatidate transport via ABC system (n-C14:0, periplasm) | ATP [cytosol] + H2O [cytosol] + 1,2-ditetradecanoyl-sn-glycerol 3-phosphate [cytosol] → ADP [cytosol] + H+ [cytosol] + Phosphate [cytosol] + 1,2-ditetradecanoyl-sn-glycerol 3-phosphate [periplasm] | several | - | YP_003611718.1 or YP_003613230.1 | -
Phosphatidate transport via ABC system (n-C14:1, periplasm) | ATP [cytosol] + H2O [cytosol] + 1,2-ditetradec-7-enoyl-sn-glycerol 3-phosphate [cytosol] → ADP [cytosol] + H+ [cytosol] + Phosphate [cytosol] + 1,2-ditetradec-7-enoyl-sn-glycerol 3-phosphate [periplasm] | several | - | YP_003611718.1 or YP_003613230.1 | -
Phosphatidate transport via ABC system (n-C16:0, periplasm) | ATP [cytosol] + H2O [cytosol] + 1,2-dihexadecanoyl-sn-glycerol 3-phosphate [cytosol] → ADP [cytosol] + H+ [cytosol] + Phosphate [cytosol] + 1,2-dihexadecanoyl-sn-glycerol 3-phosphate [periplasm] | several | - | YP_003611718.1 or YP_003613230.1 | -
Phosphatidate transport via ABC system (n-C16:1, periplasm) | ATP [cytosol] + H2O [cytosol] + 1,2-dihexadec-9-enoyl-sn-glycerol 3-phosphate [cytosol] → ADP [cytosol] + H+ [cytosol] + Phosphate [cytosol] + 1,2-dihexadec-9-enoyl-sn-glycerol 3-phosphate [periplasm] | several | - | YP_003611718.1 or YP_003613230.1 | -
Phosphatidate transport via ABC system (n-C18:0, periplasm) | ATP [cytosol] + H2O [cytosol] + 1,2-dioctadecanoyl-sn-glycerol 3-phosphate [cytosol] → ADP [cytosol] + H+ [cytosol] + Phosphate [cytosol] + 1,2-dioctadecanoyl-sn-glycerol 3-phosphate [periplasm] | several | - | YP_003611718.1 or YP_003613230.1 | -
Phosphatidate transport via ABC system (n-C18:1, periplasm) | ATP [cytosol] + H2O [cytosol] + 1,2-dioctadec-11-enoyl-sn-glycerol 3-phosphate [cytosol] → ADP [cytosol] + H+ [cytosol] + Phosphate [cytosol] + 1,2-dioctadec-11-enoyl-sn-glycerol 3-phosphate [periplasm] | several | - | YP_003611718.1 or YP_003613230.1 | -
Phenylacetic acid transport via sodium symport MSF | Sodium [periplasm] + Phenylacetic acid [periplasm] ⇌ Sodium [cytosol] + Phenylacetic acid [cytosol] | several | - | - | -
Phosphatidylethanolamine transport via ABC system (n-C12:0, periplasm) | ATP [cytosol] + H2O [cytosol] + Phosphatidylethanolamine (didodecanoyl, n-C12:0) [cytosol] → ADP [cytosol] + H+ [cytosol] + Phosphate [cytosol] + Phosphatidylethanolamine (didodecanoyl, n-C12:0) [periplasm] | several | - | YP_003611718.1 or YP_003613230.1 | -
Phosphatidylethanolamine transport via ABC system (n-C14:0, periplasm) | ATP [cytosol] + H2O [cytosol] + Phosphatidylethanolamine (ditetradecanoyl, n-C14:0) [cytosol] → ADP [cytosol] + H+ [cytosol] + Phosphate [cytosol] + Phosphatidylethanolamine (ditetradecanoyl, n-C14:0) [periplasm] | several | - | YP_003611718.1 or YP_003613230.1 | -
Phosphatidylethanolamine transport via ABC system (n-C14:1, periplasm) | ATP [cytosol] + H2O [cytosol] + Phosphatidylethanolamine (ditetradec-7-enoyl, n-C14:1) [cytosol] → ADP [cytosol] + H+ [cytosol] + Phosphate [cytosol] + Phosphatidylethanolamine (ditetradec-7-enoyl, n-C14:1) [periplasm] | several | - | YP_003611718.1 or YP_003613230.1 | -
Phosphatidylethanolamine transport via ABC system (n-C16:0, periplasm) | ATP [cytosol] + H2O [cytosol] + Phosphatidylethanolamine (dihexadecanoyl, n-C16:0) [cytosol] → ADP [cytosol] + H+ [cytosol] + Phosphate [cytosol] + Phosphatidylethanolamine (dihexadecanoyl, n-C16:0) [periplasm] | several | - | YP_003611718.1 or YP_003613230.1 | -
Phosphatidylethanolamine transport via ABC system (n-C16:1, periplasm) | ATP [cytosol] + H2O [cytosol] + Phosphatidylethanolamine (dihexadec-9enoyl, n-C16:1) [cytosol] → ADP [cytosol] + H+ [cytosol] + Phosphate [cytosol] + Phosphatidylethanolamine (dihexadec-9enoyl, n-C16:1) [periplasm] | several | - | YP_003611718.1 or YP_003613230.1 | -
Phosphatidylethanolamine transport via ABC system (n-C18:0, periplasm) | ATP [cytosol] + H2O [cytosol] + Phosphatidylethanolamine (dioctadecanoyl, n-C18:0) [cytosol] → ADP [cytosol] + H+ [cytosol] + Phosphate [cytosol] + Phosphatidylethanolamine (dioctadecanoyl, n-C18:0) [periplasm] | several | - | YP_003611718.1 or YP_003613230.1 | -
Phosphatidylethanolamine transport via ABC system (n-C18:1, periplasm) | ATP [cytosol] + H2O [cytosol] + Phosphatidylethanolamine (dioctadec-11-enoyl, n-C18:1) [cytosol] → ADP [cytosol] + H+ [cytosol] + Phosphate [cytosol] + Phosphatidylethanolamine (dioctadec-11-enoyl, n-C18:1) [periplasm] | several | - | YP_003611718.1 or YP_003613230.1 | -
Phosphatidylglycerol transport via ABC system (n-C12:0, periplasm) | ATP [cytosol] + H2O [cytosol] + Phosphatidylglycerol (didodecanoyl, n-C12:0) [cytosol] → ADP [cytosol] + H+ [cytosol] + Phosphate [cytosol] + Phosphatidylglycerol (didodecanoyl, n-C12:0) [periplasm] | several | - | YP_003611718.1 or YP_003613230.1 | -
Phosphatidylglycerol transport via ABC system (n-C14:0, periplasm) | ATP [cytosol] + H2O [cytosol] + Phosphatidylglycerol (ditetradecanoyl, n-C14:0) [cytosol] → ADP [cytosol] + H+ [cytosol] + Phosphate [cytosol] + Phosphatidylglycerol (ditetradecanoyl, n-C14:0) [periplasm] | several | - | YP_003611718.1 or YP_003613230.1 | -
Phosphatidylglycerol transport via ABC system (n-C14:1, periplasm) | ATP [cytosol] + H2O [cytosol] + Phosphatidylglycerol (ditetradec-7-enoyl, n-C14:1) [cytosol] → ADP [cytosol] + H+ [cytosol] + Phosphate [cytosol] + Phosphatidylglycerol (ditetradec-7-enoyl, n-C14:1) [periplasm] | several | - | YP_003611718.1 or YP_003613230.1 | -
Phosphatidylglycerol transport via ABC system (n-C16:0, periplasm) | ATP [cytosol] + H2O [cytosol] + Phosphatidylglycerol (dihexadecanoyl, n-C16:0) [cytosol] → ADP [cytosol] + H+ [cytosol] + Phosphate [cytosol] + Phosphatidylglycerol (dihexadecanoyl, n-C16:0) [periplasm] | several | - | YP_003611718.1 or YP_003613230.1 | -
Phosphatidylglycerol transport via ABC system (n-C16:1, periplasm) | ATP [cytosol] + H2O [cytosol] + Phosphatidylglycerol (dihexadec-9-enoyl, n-C16:1) [cytosol] → ADP [cytosol] + H+ [cytosol] + Phosphate [cytosol] + Phosphatidylglycerol (dihexadec-9-enoyl, n-C16:1) [periplasm] | several | - | YP_003611718.1 or YP_003613230.1 | -
Phosphatidylglycerol transport via ABC system (n-C18:0, periplasm) | ATP [cytosol] + H2O [cytosol] + Phosphatidylglycerol (dioctadecanoyl, n-C18:0) [cytosol] → ADP [cytosol] + H+ [cytosol] + Phosphate [cytosol] + Phosphatidylglycerol (dioctadecanoyl, n-C18:0) [periplasm] | several | - | YP_003611718.1 or YP_003613230.1 | -
Phosphatidylglycerol transport via ABC system (n-C18:1, periplasm) | ATP [cytosol] + H2O [cytosol] + Phosphatidylglycerol (dioctadec-11-enoyl, n-C18:1) [cytosol] → ADP [cytosol] + H+ [cytosol] + Phosphate [cytosol] + Phosphatidylglycerol (dioctadec-11-enoyl, n-C18:1) [periplasm] | several | - | YP_003611718.1 or YP_003613230.1 | -
Phosphatidylglycerophosphate transport via ABC system (n-C12:0, periplasm) | ATP [cytosol] + H2O [cytosol] + Phosphatidylglycerophosphate (didodecanoyl, n-C12:0) [cytosol] → ADP [cytosol] + H+ [cytosol] + Phosphate [cytosol] + Phosphatidylglycerophosphate (didodecanoyl, n-C12:0) [periplasm] | several | - | YP_003611718.1 or YP_003613230.1 | -
Phosphatidylglycerophosphate transport via ABC system (n-C14:0, periplasm) | ATP [cytosol] + H2O [cytosol] + Phosphatidylglycerophosphate (ditetradecanoyl, n-C14:0) [cytosol] → ADP [cytosol] + H+ [cytosol] + Phosphate [cytosol] + Phosphatidylglycerophosphate (ditetradecanoyl, n-C14:0) [periplasm] | several | - | YP_003611718.1 or YP_003613230.1 | -
Phosphatidylglycerophosphate transport via ABC system (n-C14:1, periplasm) | ATP [cytosol] + H2O [cytosol] + Phosphatidylglycerophosphate (ditetradec-7-enoyl, n-C14:1) [cytosol] → ADP [cytosol] + H+ [cytosol] + Phosphate [cytosol] + Phosphatidylglycerophosphate (ditetradec-7-enoyl, n-C14:1) [periplasm] | several | - | YP_003611718.1 or YP_003613230.1 | -
Phosphatidylglycerophosphate transport via ABC system (n-C16:0, periplasm) | ATP [cytosol] + H2O [cytosol] + Phosphatidylglycerophosphate (dihexadecanoyl, n-C16:0) [cytosol] → ADP [cytosol] + H+ [cytosol] + Phosphate [cytosol] + Phosphatidylglycerophosphate (dihexadecanoyl, n-C16:0) [periplasm] | several | - | YP_003611718.1 or YP_003613230.1 | -
Phosphatidylglycerophosphate transport via ABC system (n-C16:1, periplasm) | ATP [cytosol] + H2O [cytosol] + Phosphatidylglycerophosphate (dihexadec-9-enoyl, n-C16:1) [cytosol] → ADP [cytosol] + H+ [cytosol] + Phosphate [cytosol] + Phosphatidylglycerophosphate (dihexadec-9-enoyl, n-C16:1) [periplasm] | several | - | YP_003611718.1 or YP_003613230.1 | -
Phosphatidylglycerophosphate transport via ABC system (n-C18:0, periplasm) | ATP [cytosol] + H2O [cytosol] + Phosphatidylglycerophosphate (dioctadecanoyl, n-C18:0) [cytosol] → ADP [cytosol] + H+ [cytosol] + Phosphate [cytosol] + Phosphatidylglycerophosphate (dioctadecanoyl, n-C18:0) [periplasm] | several | - | YP_003611718.1 or YP_003613230.1 | -
Phosphatidylglycerophosphate transport via ABC system (n-C18:1, periplasm) | ATP [cytosol] + H2O [cytosol] + Phosphatidylglycerophosphate (dioctadec-11-enoyl, n-C18:1) [cytosol] → ADP [cytosol] + H+ [cytosol] + Phosphate [cytosol] + Phosphatidylglycerophosphate (dioctadec-11-enoyl, n-C18:1) [periplasm] | several | - | YP_003611718.1 or YP_003613230.1 | -
L-phenylalanine reversible transport via proton symport (periplasm) | H+ [periplasm] + L-Phenylalanine [periplasm] ⇌ H+ [cytosol] + L-Phenylalanine [cytosol] | several | - | YP_003611422.1 or YP_003612403.1 or YP_003613654.1 or YP_003615314.1 | -
Pantothenate sodium symporter (periplasm) | Sodium [periplasm] + (R)-Pantothenate [periplasm] → Sodium [cytosol] + (R)-Pantothenate [cytosol] | several | - | YP_003615120.1 | -
Propanal transport via channel (periplasm) | Propanal [cytosol] ⇌ Propanal [periplasm] | several | - | - | -
Na+/Propionate symporter (periplasm) | Sodium [periplasm] + Propionate (n-C3:0) [periplasm] → Sodium [cytosol] + Propionate (n-C3:0) [cytosol] | several | - | YP_003613110.1 | -
3-phenylpropionate transport via proton symport, reversible (periplasm) | H+ [periplasm] + Phenylpropanoate [periplasm] ⇌ H+ [cytosol] + Phenylpropanoate [cytosol] | several | - | YP_003614369.1 | -
L-proline transport via ABC system (periplasm) | ATP [cytosol] + H2O [cytosol] + L-Proline [periplasm] → ADP [cytosol] + H+ [cytosol] + Phosphate [cytosol] + L-Proline [cytosol] | several | - | (YP_003612710.1 and YP_003612711.1 and YP_003612713.1) or (YP_003612711.1 and YP_003612712.1 and YP_003612713.1) or (YP_003614500.1 and YP_003614501.1 and YP_003614502.1) or (YP_003615129.1 and YP_003615130.1 and YP_003615131.1 and YP_003615132.1) | -
L-proline reversible transport via proton symport (periplasm) | H+ [periplasm] + L-Proline [periplasm] ⇌ H+ [cytosol] + L-Proline [cytosol] | several | - | YP_003610883.1 or YP_003611335.1 or YP_003611668.1 | -
L-Prolinylglycine (Pro-Gly) transport via ABC system (periplasm) | ATP [cytosol] + H2O [cytosol] + L-Prolinylglycine [periplasm] → ADP [cytosol] + H+ [cytosol] + Phosphate [cytosol] + L-Prolinylglycine [cytosol] | several | - | YP_003610745.1 and YP_003610747.1 and YP_003610749.1 and YP_003610750.1 and YP_003610751.1 | -
Na+/Proline-L symporter (periplasm) | Sodium [periplasm] + L-Proline [periplasm] → Sodium [cytosol] + L-Proline [cytosol] | several | - | YP_003612501.1 or YP_003613110.1 | -
Putrescine transport via ABC system (periplasm) | ATP [cytosol] + H2O [cytosol] + Putrescine [periplasm] → ADP [cytosol] + H+ [cytosol] + Phosphate [cytosol] + Putrescine [cytosol] | several | 3.6.3.31 | YP_003612694.1 or (YP_003612353.1 and YP_003612354.1 and YP_003612356.1 and YP_003612357.1) or (YP_003612353.1 and YP_003612355.1 and YP_003612356.1 and YP_003612357.1) or (YP_003612412.1 and YP_003613306.1 and YP_003613307.1 and YP_003613309.1) or (YP_003613003.1 and YP_003613004.1 and YP_003613005.1 and YP_003613006.1) or (YP_003613306.1 and YP_003613307.1 and YP_003613308.1 and YP_003613309.1) | -
Putrescine/ornithine antiporter (periplasm) | Ornithine [cytosol] + Putrescine [periplasm] ⇌ Putrescine [cytosol] + Ornithine [periplasm] | several | - | YP_003613511.1 | -
Arginine/ornithine antiporter (periplasm) | Ornithine [cytosol] + L-Arginine [periplasm] ⇌ L-Arginine [cytosol] + Ornithine [periplasm] | several | - | YP_003612763.1 or YP_003614942.1 | -
Arginine/agmatine antiport (periplasm) | Agmatine [cytosol] + L-Arginine [periplasm] ⇌ L-Arginine [cytosol] + Agmatine [periplasm] | several | - | YP_003611054.1 | -
L-arginine transport out via proton antiport (cytoplasm to periplasm) | L-Arginine [cytosol] + H+ [periplasm] → H+ [cytosol] + L-Arginine [periplasm] | several | - | YP_003614725.1 | -
L-arginine transport via ABC system (periplasm) | ATP [cytosol] + H2O [cytosol] + L-Arginine [periplasm] → ADP [cytosol] + L-Arginine [cytosol] + H+ [cytosol] + Phosphate [cytosol] | several | 3.6.3.21 | (YP_003613143.1 and YP_003613144.1) or (YP_003612537.1 and YP_003614138.1 and YP_003614139.1 and YP_003614140.1) or (YP_003614138.1 and YP_003614139.1 and YP_003614140.1 and YP_003614142.1) or (YP_003615129.1 and YP_003615130.1 and YP_003615131.1 and YP_003615132.1) or (YP_003613297.1 and YP_003613298.1 and YP_003613299.1 and YP_003613300.1 and YP_003613301.1) | -
Ornithine transport via ABC system (periplasm) | ATP [cytosol] + H2O [cytosol] + Ornithine [periplasm] → ADP [cytosol] + H+ [cytosol] + Ornithine [cytosol] + Phosphate [cytosol] | several | 3.6.3.21 | (YP_003612537.1 and YP_003614138.1 and YP_003614139.1 and YP_003614140.1) or (YP_003614138.1 and YP_003614139.1 and YP_003614140.1 and YP_003614142.1) | -
Putrescine transport in via proton symport | H+ [periplasm] + Putrescine [periplasm] → H+ [cytosol] + Putrescine [cytosol] | several | - | YP_003612720.1 or YP_003613511.1 | -
Pyridoxamine import | Pyridoxamine [periplasm] → Pyridoxamine [cytosol] | several | - | - | -
Pyridoxine import | Pyridoxine [periplasm] → Pyridoxine [cytosol] | several | - | - | -
Pyridoxal import | Pyridoxal [periplasm] → Pyridoxal [cytosol] | several | - | - | -
D-ribose transport via ABC system (periplasm) | ATP [cytosol] + H2O [cytosol] + D-Ribose [periplasm] → ADP [cytosol] + H+ [cytosol] + Phosphate [cytosol] + D-Ribose [cytosol] | several | 3.6.3.17 | YP_003613581.1 or (YP_003611146.1 and YP_003611147.1 and YP_003611148.1 and YP_003611149.1) or (YP_003615601.1 and YP_003615602.1 and YP_003615603.1 and YP_003615604.1) | -
L-rhamnose transport via proton symport (periplasm) | H+ [periplasm] + L-Rhamnose [periplasm] → H+ [cytosol] + L-Rhamnose [cytosol] | several | - | YP_003615539.1 | -
Salmochelin S4 transport via ABC system periplasm | ATP [cytosol] + H2O [cytosol] + Salmochelin-S4 [cytosol] → ADP [cytosol] + H+ [cytosol] + Phosphate [cytosol] + Salmochelin-S4 [periplasm] | several | - | YP_003612575.1 | -
Salicin transport via PEPPyr  periplasm | Phosphoenolpyruvate [cytosol] + Salicin [periplasm] → Pyruvate [cytosol] + Salicin 6-phosphate [cytosol] | several | - | (YP_003610567.1 and YP_003610763.1 and YP_003610800.1) or (YP_003610567.1 and YP_003610763.1 and YP_003614645.1) or (YP_003610567.1 and YP_003611385.1 and YP_003614645.1) | -
D-sorbitol transport via PEP:Pyr PTS (periplasm) | Phosphoenolpyruvate [cytosol] + D-Sorbitol [periplasm] → Pyruvate [cytosol] + D-Sorbitol 6-phosphate [cytosol] | several | - | YP_003614228.1 and YP_003614229.1 and YP_003614522.1 and YP_003614523.1 and YP_003614524.1 | -
L-serine reversible transport via proton symport (periplasm) | H+ [periplasm] + L-Serine [periplasm] ⇌ H+ [cytosol] + L-Serine [cytosol] | several | - | YP_003614612.1 or YP_003614664.1 or YP_003614988.1 | -
L-serine via sodium symport (periplasm) | Sodium [periplasm] + L-Serine [periplasm] → Sodium [cytosol] + L-Serine [cytosol] | several | - | YP_003614968.1 | -
Shikimate transport in via proton symport (periplasm) | H+ [periplasm] + Shikimate [periplasm] → H+ [cytosol] + Shikimate [cytosol] | several | - | YP_003613809.1 or YP_003615399.1 | -
Sucrose transport via PEP:Pyr  (periplasm) | Phosphoenolpyruvate [cytosol] + Sucrose [periplasm] → Pyruvate [cytosol] + Sucrose 6-phosphate [cytosol] | several | - | YP_003612432.1 | -
Sulfoacetate transport via ABC system (periplasm) | ATP [cytosol] + H2O [cytosol] + Sulfoacetate [periplasm] → ADP [cytosol] + H+ [cytosol] + Phosphate [cytosol] + Sulfoacetate [cytosol] | several | - | YP_003613193.1 and YP_003613195.1 and YP_003613196.1 | -
D Tagatose transport via PEPPyr PTS periplasm | Phosphoenolpyruvate [cytosol] + D-Tagatose [periplasm] → Pyruvate [cytosol] + D-Tagatose-1-phosphate [cytosol] | several | - | - | -
D-tartrate transport via proton symport (3 H) (periplasm) | 3 H+ [periplasm] + D-tartrate [periplasm] → 3 H+ [cytosol] + D-tartrate [cytosol] | several | - | YP_003611900.1 | -
Taurine transport via ABC system (periplasm) | ATP [cytosol] + H2O [cytosol] + Taurine [periplasm] → ADP [cytosol] + H+ [cytosol] + Phosphate [cytosol] + Taurine [cytosol] | several | 3.6.3.36 | YP_003611633.1 and YP_003611634.1 and YP_003611635.1 | -
Thiamine transport via ABC system (periplasm) | ATP [cytosol] + H2O [cytosol] + Thiamin [periplasm] → ADP [cytosol] + H+ [cytosol] + Phosphate [cytosol] + Thiamin [cytosol] | several | - | YP_003611374.1 and YP_003611375.1 and YP_003611376.1 | -
Thymidine transport in via proton symport (periplasm) | H+ [periplasm] + Thymidine [periplasm] ⇌ H+ [cytosol] + Thymidine [cytosol] | several | - | YP_003613108.1 or YP_003614215.1 or YP_003614773.1 | -
Thymine transport out via proton antiport (periplasm) | Thymine [cytosol] + H+ [periplasm] → H+ [cytosol] + Thymine [periplasm] | several | - | - | -
Trehalose transport via PEP:Pyr PTS (periplasm) | Phosphoenolpyruvate [cytosol] + Trehalose [periplasm] → Pyruvate [cytosol] + Alpha,alpha'-Trehalose 6-phosphate [cytosol] | several | 2.7.1.69 | YP_003610536.1 or (YP_003611171.1 and YP_003614228.1 and YP_003614230.1) or (YP_003611171.1 and YP_003614228.1 and YP_003614229.1 and YP_003614230.1) | -
L-tryptophan reversible transport via proton symport (periplasm) | H+ [periplasm] + L-Tryptophan [periplasm] ⇌ H+ [cytosol] + L-Tryptophan [cytosol] | several | - | YP_003611422.1 or YP_003612403.1 or YP_003615021.1 | -
L-tyrosine reversible transport via proton symport (periplasm) | H+ [periplasm] + L-Tyrosine [periplasm] ⇌ H+ [cytosol] + L-Tyrosine [cytosol] | several | - | YP_003611422.1 or YP_003611894.1 or YP_003612403.1 or YP_003613654.1 or YP_003615314.1 | -
UHBZ1t LPAREN pp RPAREN | H+ [periplasm] + 4-Hydroxybenzoate [periplasm] ⇌ 4-Hydroxybenzoate [cytosol] + H+ [cytosol] | several | - | YP_003610676.1 | -
Uracil transport in via proton symport (periplasm) | H+ [periplasm] + Uracil [periplasm] → H+ [cytosol] + Uracil [cytosol] | several | - | YP_003613120.1 or YP_003614270.1 | -
Urea transport via facilitate diffusion (periplasm) | Urea [periplasm] ⇌ Urea [cytosol] | several | - | YP_003615521.1 | -
Uridine transport in via proton symport (periplasm) | H+ [periplasm] + Uridine [periplasm] ⇌ H+ [cytosol] + Uridine [cytosol] | several | - | YP_003613108.1 or YP_003614215.1 or YP_003614773.1 | -
L-valine transport via ABC system (periplasm) | ATP [cytosol] + H2O [cytosol] + L-Valine [periplasm] → ADP [cytosol] + H+ [cytosol] + Phosphate [cytosol] + L-Valine [cytosol] | several | - | (YP_003615129.1 and YP_003615130.1 and YP_003615131.1 and YP_003615132.1) or (YP_003611888.1 and YP_003611889.1 and YP_003611890.1 and YP_003611891.1 and YP_003611892.1) or (YP_003615288.1 and YP_003615289.1 and YP_003615290.1 and YP_003615291.1 and YP_003615296.1) | -
L-valine reversible transport via proton symport (periplasm) | H+ [periplasm] + L-Valine [periplasm] ⇌ H+ [cytosol] + L-Valine [cytosol] | several | - | YP_003611667.1 | -
Xanthine transport in via proton symport (periplasm) | H+ [periplasm] + Xanthine [periplasm] → H+ [cytosol] + Xanthine [cytosol] | several | - | YP_003610623.1 | -
D-xylose transport via ABC system (periplasm) | ATP [cytosol] + H2O [cytosol] + D-Xylose [periplasm] → ADP [cytosol] + H+ [cytosol] + Phosphate [cytosol] + D-Xylose [cytosol] | several | - | YP_003610715.1 and YP_003610716.1 and YP_003610717.1 | -
D-xylose transport in via proton symport (periplasm) | H+ [periplasm] + D-Xylose [periplasm] → H+ [cytosol] + D-Xylose [cytosol] | several | - | YP_003615578.1 | -
L-xylulose transport in via proton symport (periplasm) | H+ [periplasm] + L-Xylulose [periplasm] → H+ [cytosol] + L-Xylulose [cytosol] | several | - | - | -
L-arabinose transport via ABC system (periplasm) | ATP [cytosol] + H2O [cytosol] + L-Arabinose [periplasm] → ADP [cytosol] + L-Arabinose [cytosol] + H+ [cytosol] + Phosphate [cytosol] | several | 3.6.3.17 | (YP_003611903.1 and YP_003611904.1 and YP_003611905.1) or (YP_003611903.1 and YP_003611905.1 and YP_003614288.1) | -
L-arabinose transport via proton symport (periplasm) | L-Arabinose [periplasm] + H+ [periplasm] ⇌ L-Arabinose [cytosol] + H+ [cytosol] | several | - | YP_003614656.1 | -
L-arabinose transport via proton antiport (periplasm) | L-Arabinose [cytosol] + H+ [periplasm] → H+ [cytosol] + L-Arabinose [periplasm] | several | - | YP_003612506.1 | -
Arsenate reversible transport via symport (periplasm) | H+ [periplasm] + Arsenate [periplasm] ⇌ Arsenate [cytosol] + H+ [cytosol] | several | - | - | -
Arsenate transporter via sodium antiport (periplasm) | Arsenate [cytosol] + Sodium [periplasm] → Sodium [cytosol] + Arsenate [periplasm] | several | - | YP_003614317.1 | -
Lysine/Cadaverine antiporter (periplasm) | 1,5-Diaminopentane [cytosol] + H+ [periplasm] + L-Lysine [periplasm] → H+ [cytosol] + L-Lysine [cytosol] + 1,5-Diaminopentane [periplasm] | several | - | - | -
L-lysine transport out via proton antiport (cytoplasm to periplasm) | L-Lysine [cytosol] + H+ [periplasm] → H+ [cytosol] + L-Lysine [periplasm] | several | - | YP_003614666.1 or YP_003614725.1 | -
L-lysine transport via ABC system (periplasm) | ATP [cytosol] + H2O [cytosol] + L-Lysine [periplasm] → ADP [cytosol] + H+ [cytosol] + L-Lysine [cytosol] + Phosphate [cytosol] | several | 3.6.3.21 | (YP_003613143.1 and YP_003613144.1) or (YP_003612537.1 and YP_003614138.1 and YP_003614139.1 and YP_003614140.1) or (YP_003614138.1 and YP_003614139.1 and YP_003614140.1 and YP_003614142.1) | -
L-lysine transport in via proton symport (periplasm) | H+ [periplasm] + L-Lysine [periplasm] → H+ [cytosol] + L-Lysine [cytosol] | several | - | YP_003613949.1 | -
L-cysteine export via ABC system (cytoplasm to periplasm) | ATP [cytosol] + L-Cysteine [cytosol] + H2O [cytosol] → ADP [cytosol] + H+ [cytosol] + Phosphate [cytosol] + L-Cysteine [periplasm] | several | 3.6.3.21 | YP_003613253.1 and YP_003613254.1 | -
L-cysteine uptake via ABC system (periplasm) | ATP [cytosol] + H2O [cytosol] + L-Cysteine [periplasm] → ADP [cytosol] + L-Cysteine [cytosol] + H+ [cytosol] + Phosphate [cytosol] | several | 3.6.3.21 | YP_003611878.1 and YP_003611880.1 and YP_003611881.1 | -
L-cysteine export via facilitated transport | L-Cysteine [cytosol] → L-Cysteine [periplasm] | several | - | YP_003612511.1 or YP_003612528.1 | -
D-arabinose transport via ABC system (periplasm) | ATP [cytosol] + H2O [cytosol] + D Arabinose [periplasm] → ADP [cytosol] + H+ [cytosol] + Phosphate [cytosol] + D Arabinose [cytosol] | several | - | (YP_003611903.1 and YP_003611904.1 and YP_003611905.1) or (YP_003611903.1 and YP_003611905.1 and YP_003615252.1) | -
D-arabinose transport via proton antiport (periplasm) | H+ [periplasm] + D Arabinose [cytosol] → H+ [cytosol] + D Arabinose [periplasm] | several | - | YP_003611388.1 or YP_003612506.1 | -
D-arabinose transport via proton symport (periplasm) | H+ [periplasm] + D Arabinose [periplasm] → H+ [cytosol] + D Arabinose [cytosol] | several | - | YP_003614656.1 or YP_003615072.1 | -
Formate transport via proton symport (uptake only, periplasm) | Formate [periplasm] + H+ [periplasm] → Formate [cytosol] + H+ [cytosol] | several | - | YP_003613239.1 | -
Formate transport via diffusion (cytoplasm to periplasm) | Formate [cytosol] → Formate [periplasm] | several | - | YP_003613239.1 | -
Oxalate:Formate antiporter (periplasm) | Formate [cytosol] + Oxalate [periplasm] ⇌ Oxalate [cytosol] + Formate [periplasm] | several | - | YP_003610742.1 | -
Glutathione export via ABC system (cytoplasm to periplasm) | ATP [cytosol] + Reduced glutathione [cytosol] + H2O [cytosol] → ADP [cytosol] + H+ [cytosol] + Phosphate [cytosol] + Reduced glutathione [periplasm] | several | - | YP_003611719.1 or (YP_003613253.1 and YP_003613254.1) | -
Reduced glutathione via ABC system (periplasm) | ATP [cytosol] + H2O [cytosol] + Reduced glutathione [periplasm] → ADP [cytosol] + Reduced glutathione [cytosol] + H+ [cytosol] + Phosphate [cytosol] | several | - | YP_003613374.1 and YP_003613375.1 and YP_003613376.1 and YP_003613377.1 | -
Indole transport via proton symport, irreversible (periplasm) | H+ [cytosol] + Indole [cytosol] → H+ [periplasm] + Indole [periplasm] | several | - | YP_003610572.1 or YP_003611744.1 or YP_003612586.1 or (YP_003615126.1 and YP_003615127.1) or (YP_003610571.1 and YP_003614841.1 and YP_003615126.1) or (YP_003614841.1 and YP_003615126.1 and YP_003615127.1) | -
Indole transport via proton symport, reversible (periplasm) | H+ [periplasm] + Indole [periplasm] ⇌ H+ [cytosol] + Indole [cytosol] | several | - | YP_003615021.1 | -
Lactose transport via proton aniport (periplasm) | Lactose [cytosol] + H+ [periplasm] → H+ [cytosol] + Lactose [periplasm] | several | - | YP_003611379.1 or YP_003612506.1 or YP_003613958.1 | -
Lactose transport via proton symport (periplasm) | H+ [periplasm] + Lactose [periplasm] ⇌ H+ [cytosol] + Lactose [cytosol] | several | - | YP_003614175.1 or YP_003615548.1 | -
Melibiose transport in via symport (periplasm) | H+ [periplasm] + Melibiose [periplasm] → H+ [cytosol] + Melibiose [cytosol] | several | - | YP_003611221.1 or YP_003611931.1 | -
Melibiose transport in via antiport (periplasm) | Melibiose [cytosol] + H+ [periplasm] → H+ [cytosol] + Melibiose [periplasm] | several | - | YP_003612506.1 | -
Spermidine transport via ABC system (periplasm) | ATP [cytosol] + H2O [cytosol] + Spermidine [periplasm] → ADP [cytosol] + H+ [cytosol] + Phosphate [cytosol] + Spermidine [cytosol] | several | 3.6.3.31 | (YP_003612353.1 and YP_003612354.1 and YP_003612356.1 and YP_003612357.1) or (YP_003612353.1 and YP_003612355.1 and YP_003612356.1 and YP_003612357.1) or (YP_003613003.1 and YP_003613004.1 and YP_003613005.1 and YP_003613006.1) | -
Spermidine transport out via proton antiport (periplasm) | Spermidine [cytosol] + H+ [periplasm] → H+ [cytosol] + Spermidine [periplasm] | several | - | YP_003612732.1 and YP_003612733.1 | -
L-threonine transport via ABC system (periplasm) | ATP [cytosol] + H2O [cytosol] + L-Threonine [periplasm] → ADP [cytosol] + H+ [cytosol] + Phosphate [cytosol] + L-Threonine [cytosol] | several | - | YP_003615288.1 and YP_003615289.1 and YP_003615290.1 and YP_003615291.1 and YP_003615296.1 | -
L-threonine efflux transport via proton antiport (periplasm) | L-Threonine [cytosol] + H+ [periplasm] → H+ [cytosol] + L-Threonine [periplasm] | several | - | YP_003611251.1 or YP_003613403.1 or YP_003615443.1 | -
L-threonine reversible transport via proton symport (periplasm) | H+ [periplasm] + L-Threonine [periplasm] ⇌ H+ [cytosol] + L-Threonine [cytosol] | several | - | YP_003614988.1 | -
L-threonine  via sodium symport (periplasm) | Sodium [periplasm] + L-Threonine [periplasm] → Sodium [cytosol] + L-Threonine [cytosol] | several | - | YP_003614968.1 | -